AGORA2 Escherichia coli KTE40: Glycolysis/gluconeogenesis
Organism: Escherichia coli KTE40
38 reactions and 64 genes.

- H2O + Salicin 6-phosphate → 2-(Hydroxymethyl)phenol + D-Glucose 6-phosphate in the cytosol. 6-phospho-beta-glucosidase (EC 3.2.1.86), encoded by WP_016236327.1 or WGA_RS21765 or WP_000078757.1 or WP_001336277.1.
- D-Glucose 6-phosphate ⇌ beta-D-glucose 6-phosphate in the cytosol. alpha-D-Glucose 6-phosphate ketol-isomerase (EC 5.3.1.9), encoded by WGA_RS16090 or WP_000789986.1.
- beta-D-glucose 6-phosphate ⇌ D-Fructose 6-phosphate in the cytosol. beta-D-Glucose 6-phosphate ketol-isomerase (EC 5.3.1.9), encoded by WP_000789986.1 or WGA_RS16090.
- ATP + D-Fructose 6-phosphate → ADP + D-Fructose 1,6-bisphosphate + H+ in the cytosol. Phosphofructokinase (EC 2.7.1.11), encoded by 1169357.3.1780_23.peg or 1169357.3.4033_22.peg.
- D-Fructose 1,6-bisphosphate ⇌ Dihydroxyacetone phosphate + Glyceraldehyde 3-phosphate in the cytosol. Fructose-Bisphosphate Aldolase (EC 4.1.2.13), encoded by 1169357.3.2190_4.peg or 1169357.3.2982_5.peg.
- Dihydroxyacetone phosphate ⇌ Glyceraldehyde 3-phosphate in the cytosol. Triose-Phosphate Isomerase (EC 5.3.1.1), encoded by 1169357.3.4037_45.peg.
- Glyceraldehyde 3-phosphate + NAD+ + phosphate ⇌ 3-Phospho-D-glyceroyl phosphate + H+ + NADH in the cytosol. Glyceraldehyde-3-Phosphate Dehydrogenase (EC 1.2.1.12, 1.2.1.59), encoded by 1169357.3.1622_11.peg.
- 3-Phospho-D-glyceroyl phosphate + H2O → 3-Phospho-D-glycerate + H+ + phosphate in the cytosol. Acylphosphatase (EC 3.6.1.7), encoded by WGA_RS08210.
- 3-Phospho-D-glycerate + ATP ⇌ 3-Phospho-D-glyceroyl phosphate + ADP in the cytosol. Phosphoglycerate Kinase (EC 2.7.2.3), encoded by 1169357.3.2983_30.peg.
- 3-Phospho-D-glyceroyl phosphate ⇌ 2,3-bisphosphonato-D-glycerate(5-) + H+ in the cytosol. Diphosphoglyceromutase (EC 5.4.2.4), encoded by WGA_RS02560 or WGA_RS02660.
- D-Glycerate 2-phosphate ⇌ 3-Phospho-D-glycerate in the cytosol. Phosphoglycerate Mutase (EC 5.4.2.1, 5.4.2.11, 5.4.2.12), encoded by 1169357.3.3716_34.peg or 1169357.3.4512_33.peg or 1169357.3.633_33.peg.
- D-Fructose 1,6-bisphosphate + H2O → D-Fructose 6-phosphate + phosphate in the cytosol. Fructose-Bisphosphatase (EC 3.1.3.11), encoded by 1169357.3.2987_10.peg or 1169357.3.4043_10.peg or 1169357.3.4363_8.peg.
- D-Glucose 6-phosphate ⇌ D-Fructose 6-phosphate in the cytosol. Glucose-6-Phosphate Isomerase (EC 5.3.1.9), encoded by 1169357.3.4139_27.peg.
- beta D-Glucose 1-phosphate ⇌ beta-D-glucose 6-phosphate in the cytosol. phosphoglucomutase (EC 5.4.2.2), encoded by (WP_000775794.1 or WGA_RS06045) or (WGA_RS06045 or WP_000775794.1).
- D-Glucose 1-phosphate ⇌ D-Glucose 6-phosphate in the cytosol. Phosphoglucomutase (EC 5.4.2.2, 5.4.2.5, 5.4.2.8), encoded by (WP_001297249.1 or WGA_RS09955) or (WGA_RS06045 or WP_000775794.1).
- H2O + Salicin 6-phosphate → 2-(Hydroxymethyl)phenol + beta-D-glucose 6-phosphate in the cytosol. Salicin 6 phosphate glucohydrolase (EC 3.2.1.86), encoded by WGA_RS22600 or (WGA_RS21765 or WP_016236327.1 or WP_000078757.1 or WP_001336277.1) or (WGA_RS21765 or WP_016236327.1 or WP_001336277.1 or WP_000078757.1).
- Arbutin 6-phosphate + H2O → D-Glucose 6-phosphate + Hydroquinone in the cytosol. Arbutin 6-phosphate glucohydrolase (EC 3.2.1.86), encoded by WP_000078757.1 or WP_001336277.1 or WP_016236327.1 or WGA_RS21765.
- Arbutin 6-phosphate + H2O → beta-D-glucose 6-phosphate + Hydroquinone in the cytosol. Arbutin 6-phosphate glucohydrolase (EC 3.2.1.86), encoded by WGA_RS22600 or (WP_000078757.1 or WP_001336277.1 or WGA_RS21765 or WP_016236327.1) or (WP_000078757.1 or WP_001336277.1 or WGA_RS21765 or WP_016236327.1).
- alpha-D-Hexose 1-phosphate ⇌ alpha-D-Hexose 6-phosphate in the cytosol. alpha-D-Hexose 1-phosphate 1,6-phosphomutase, encoded by WP_000775794.1 or WGA_RS06045.
- Ethanol + NAD+ ⇌ Acetaldehyde + H+ + NADH in the cytosol. alcohol dehydrogenase (ethanol) (EC 1.1.1.1, 1.1.1.71), encoded by (WGA_RS11530 or WGA_RS14860 or WGA_RS06430 or WGA_RS16990 or WGA_RS05290 or WP_001058802.1 or WGA_RS18315) or (WGA_RS11530 or WGA_RS14860 or WGA_RS16990 or WGA_RS18315 or WP_001058802.1 or WGA_RS05290 or WGA_RS06430).
- Acetaldehyde + H2O + NAD+ → Acetate + 2 H+ + NADH in the cytosol. Aldehyde Dehydrogenase (Acetaldehyde, NAD) (EC 1.2.1.3, 1.2.1.5), encoded by WP_000153502.1 or WP_000183978.1.
- Acetate + ATP + CoA → Acetyl-CoA + AMP + Diphosphate in the cytosol. Acetyl Coenzyme A Synthetase (EC 6.2.1.1), encoded by WP_000078253.1 or WGA_RS15860.
- S-Acetyldihydrolipoamide + CoA ⇌ Acetyl-CoA + dihydrolipoamide in the cytosol. pyruvate dehydrogenase (dihydrolipoamide) reversible (EC 2.3.1.12), encoded by WGA_RS13835.
- dihydrolipoamide + NAD+ → H+ + lipoamide + NADH in the cytosol. pyruvate dehydrogenase (dihydrolipoamide dehydrogenase) (EC 1.8.1.4), encoded by WGA_RS13830 or WGA_RS13830 or WGA_RS11630.
- D-Glyceraldehyde + H2O + NAD+ → D-glycerate + 2 H+ + NADH in the cytosol. aldehyde dehydrogenase D glyceraldehyde NAD, encoded by WP_000153502.1 or WP_000183978.1.
- 6-Phospho-beta-D-glucosyl-(1,4)-D-glucose + H2O → D-Glucose 6-phosphate + D-glucose in the cytosol. 6-phospho-beta-glucosidase (EC 3.2.1.86), encoded by (WGA_RS21765 or WP_016236327.1 or WP_001336277.1 or WP_000078757.1) or (WP_001336277.1 or WP_000078757.1 or WP_016236327.1 or WGA_RS21765).
- beta D-glucose ⇌ D-glucose in the cytosol. aldose 1-epimerase (glucose), reversible (EC 5.1.3.3), encoded by (WGA_RS16975 or WGA_RS09655) or WGA_RS09640.
- ATP + D-glucose → ADP + D-Glucose 6-phosphate + H+ in the cytosol. Hexokinase (D-Glucose:ATP) (EC 2.7.1.1, 2.7.1.2), encoded by WGA_RS00965 or WP_000170346.1.
- D-Glycerate 2-phosphate ⇌ H2O + Phosphoenolpyruvate in the cytosol. Enolase (EC 4.2.1.11), encoded by 1169357.3.2844_3.peg.
- ADP + H+ + Phosphoenolpyruvate → ATP + Pyruvate in the cytosol. Pyruvate Kinase (EC 2.7.1.40), encoded by 1169357.3.1732_36.peg or 1169357.3.1922_36.peg.
- L-lactate + NAD+ ⇌ H+ + NADH + Pyruvate in the cytosol. L-Lactate Dehydrogenase (EC 1.1.1.27), encoded by WGA_RS18225 or WGA_RS18225.
- ATP + H2O + Pyruvate → AMP + 2 H+ + Phosphoenolpyruvate + phosphate in the cytosol. phosphoenolpyruvate synthase (EC 2.7.9.2), encoded by WGA_RS04315 or WP_000069375.1.
- ATP + D-Fructose 1-phosphate → ADP + D-Fructose 1,6-bisphosphate + H+ in the cytosol. fructose-1-phosphate kinase (EC 2.7.1.56), encoded by (unknown gene and (WGA_RS02000 or WP_000091263.1)) or (WP_000053415.1 or WGA_RS09650).
- D-Glucose 1-phosphate + H2O → D-glucose + phosphate in the cytosol. Glucose-1-phosphatase, irreversible, encoded by WGA_RS23450 or WGA_RS08045.
- ATP + D-Glucose 1-phosphate + H+ → ADP alpha-D-glucoside(2-) + Diphosphate in the cytosol. glucose-1-phosphate adenylyltransferase (EC 2.7.7.27), encoded by unknown gene and (WP_000253975.1 or WGA_RS19110).
- ATP + beta D-glucose → ADP + beta-D-glucose 6-phosphate + H+ in the cytosol. ATPD-glucose 6-phosphotransferase (EC 2.7.1.1), encoded by WP_000170346.1 or WGA_RS00965.
- 3-Phospho-D-erythronate ⇌ H2O + Phosphoenol-4-deoxy-3-tetrulosonate in the cytosol. 3-Phospho-D-erythronate hydro-lyase, encoded by WP_001255628.1 or WGA_RS01530.
- ATP + D-Tagatose 6-phosphate → ADP + H+ + D-Tagatose 1,6-biphosphate in the cytosol. Phosphofructokinase (EC 2.7.1.11), encoded by ((WGA_RS02000 or WP_000091263.1) and unknown gene) or WGA_RS16625 or (WGA_RS09650 or WP_000053415.1).